A KEGG organism pathway
Organism: Gordonia sp. YC-JH1 (Prokaryotes > Bacteria > Actinomycetota > Gordonia) (part 6 of 8)
Genes are placed on KEGG's reference pathway by orthology. The organism may not use every step.

Further reactions
* L-Arogenate <=> L-Phenylalanine. L-Arogenate <=> L-Phenylalanine + H2O + CO2 (R00691, EC 4.2.1.51). Catalysed by prephenate dehydratase: CXX93_02235.
* L-Aspartate 4-semialdehyde <=> 2-Amino-4,5-dihydroxy-6-oxo-7-(phosphooxy)heptanoate. 2-Amino-4,5-dihydroxy-6-oxo-7-(phosphooxy)heptanoate <=> Glycerone phosphate + L-Aspartate 4-semialdehyde (R10673, EC 4.1.2.56). Catalysed by 2-amino-4,5-dihydroxy-6-oxo-7-(phosphooxy)heptanoate synthase: CXX93_17250.
* Sphingosine 1-phosphate <=> Ethanolamine phosphate. Sphingosine 1-phosphate <=> Ethanolamine phosphate + Hexadecenal (R06516, EC 4.1.2.27). Catalysed by sphinganine-1-phosphate aldolase: CXX93_15080.
* Benzene <=> Phenol. Benzene + Oxygen + NADH + H+ <=> Phenol + NAD+ + H2O (R10042, EC 1.14.13.244). Catalysed by phenol/toluene 2-monooxygenase (NADH) P3/A3: CXX93_06740; phenol/toluene 2-monooxygenase (NADH) P1/A1: CXX93_06730; phenol/toluene 2-monooxygenase (NADH) P2/A2: CXX93_06735; phenol/toluene 2-monooxygenase (NADH) P4/A4: CXX93_06745; phenol/toluene 2-monooxygenase (NADH) P5/A5: CXX93_06750.
* Phenol <=> Catechol. Phenol + Oxygen + NADH + H+ <=> Catechol + NAD+ + H2O (R10043, EC 1.14.13.244). Catalysed by phenol/toluene 2-monooxygenase (NADH) P3/A3: CXX93_06740; phenol/toluene 2-monooxygenase (NADH) P1/A1: CXX93_06730; phenol/toluene 2-monooxygenase (NADH) P2/A2: CXX93_06735; phenol/toluene 2-monooxygenase (NADH) P4/A4: CXX93_06745; phenol/toluene 2-monooxygenase (NADH) P5/A5: CXX93_06750.
* D-Glucose 1-phosphate <=> D-Glucose 6-phosphate (R08639, EC 5.4.2.2). Catalysed by phosphoglucomutase: CXX93_07965.
* D-Arginine <=> 5-Guanidino-2-oxopentanoate. D-Arginine + Acceptor + H2O <=> 5-Guanidino-2-oxopentanoate + Ammonia + Reduced acceptor (R11018, EC 1.4.99.6). Catalysed by D-arginine dehydrogenase: CXX93_02395.
* Hexadecanoic acid <=> Palmitoyl-CoA. ATP + Hexadecanoic acid + CoA <=> AMP + Palmitoyl-CoA + Diphosphate (R01280, EC 6.2.1.3). Catalysed by long-chain-fatty-acid---CoA ligase: CXX93_10475, CXX93_10485, CXX93_13605, CXX93_15165.
* Ubiquinone + NADH + H+ => Ubiquinol + NAD+. Ubiquinone + NADH + H+ + 4 H+ <=> Ubiquinol + NAD+ + 4 H+ (R11945, EC 7.1.1.2). Catalysed by NADH-quinone oxidoreductase subunit B: CXX93_14920; NADH-quinone oxidoreductase subunit D: CXX93_14930; NADH-quinone oxidoreductase subunit E: CXX93_14935; NADH-quinone oxidoreductase subunit F: CXX93_14940; NADH-quinone oxidoreductase subunit G: CXX93_14945; NADH-quinone oxidoreductase subunit H: CXX93_14950; NADH-quinone oxidoreductase subunit I: CXX93_14955; NADH-quinone oxidoreductase subunit J: CXX93_14960; NADH-quinone oxidoreductase subunit K: CXX93_14965; NADH-quinone oxidoreductase subunit L: CXX93_14970; NADH-quinone oxidoreductase subunit M: CXX93_14975; NADH-quinone oxidoreductase subunit N: CXX93_14980.
* D-Ribose 5-phosphate <=> 5-Phospho-alpha-D-ribose 1-diphosphate. ATP + D-Ribose 5-phosphate <=> AMP + 5-Phospho-alpha-D-ribose 1-diphosphate (R01049, EC 2.7.6.1). Catalysed by ribose-phosphate pyrophosphokinase: CXX93_17295.
* D-Ribose 5-phosphate + D-Glyceraldehyde 3-phosphate + L-Glutamine <=> Pyridoxal phosphate. D-Ribose 5-phosphate + D-Glyceraldehyde 3-phosphate + L-Glutamine <=> Pyridoxal phosphate + L-Glutamate + 3 H2O + Orthophosphate (R10089, EC 4.3.3.6). Catalysed by pyridoxal 5'-phosphate synthase pdxT subunit: CXX93_13240.
* 2-Oxoadipate <=> Glutaryl-CoA. 2-Oxoadipate + CoA + NAD+ <=> Glutaryl-CoA + CO2 + NADH + H+ (R01933, EC 1.2.1.-). Catalysed by dihydrolipoyl dehydrogenase: lpdA.
* 3-Oxostearoyl-[acp] <=> (3R)-3-Hydroxyoctadecanoyl-[acyl-carrier protein]. 3-Oxostearoyl-[acp] + NADPH + H+ <=> (3R)-3-Hydroxyoctadecanoyl-[acyl-carrier protein] + NADP+ (R07763, EC 1.1.1.100). Catalysed by 3-oxoacyl-[acyl-carrier protein] reductase: CXX93_03635, CXX93_13645.
* Octanoic acid <=> [Lipoyl-carrier protein E2]-N6-octanoyl-L-lysine. ATP + Octanoic acid + Lipoyl-carrier protein E2 <=> [Lipoyl-carrier protein E2]-N6-octanoyl-L-lysine + AMP + Diphosphate (R12429, EC 6.3.1.20). Catalysed by lipoate---protein ligase: CXX93_09770.
* Retinol <=> Retinal. Retinol + NAD+ <=> Retinal + NADH + H+ (R02124, EC 1.1.1.1). Catalysed by S-(hydroxymethyl)glutathione dehydrogenase / alcohol dehydrogenase: CXX93_10280; alcohol dehydrogenase, propanol-preferring: CXX93_04905.
* CoA <=> Acyl-carrier protein. CoA + Apo-[acyl-carrier protein] <=> Adenosine 3',5'-bisphosphate + Acyl-carrier protein (R01625, EC 2.7.8.7). Catalysed by holo-[acyl-carrier protein] synthase: CXX93_15125; enterobactin synthetase component D / holo-[acyl-carrier protein] synthase: CXX93_14070.
* Pantetheine 4'-phosphate <=> Dephospho-CoA. Dephospho-CoA + H2O <=> Pantetheine 4'-phosphate + AMP (R03036, EC 3.6.1.9). Catalysed by nucleoside triphosphate diphosphatase: CXX93_17130.
* Hexadecanoyl-[acp] <=> Hexadecenoyl-[acyl-carrier protein]. Hexadecanoyl-[acp] + 2 Reduced ferredoxin + Oxygen + 2 H+ <=> Hexadecenoyl-[acyl-carrier protein] + 2 Oxidized ferredoxin + 2 H2O (R08161, EC 1.14.19.2). Catalysed by acyl-[acyl-carrier protein] desaturase: CXX93_06825, CXX93_14160.
* Acetoacetyl-CoA <=> Acetoacetate. ATP + Acetoacetate + CoA <=> AMP + Diphosphate + Acetoacetyl-CoA (R01357, EC 6.2.1.16). Catalysed by acetoacetyl-CoA synthetase: CXX93_17915.
* Acetoacetyl-CoA <=> (S)-3-Hydroxybutanoyl-CoA. (S)-3-Hydroxybutanoyl-CoA + NADP+ <=> Acetoacetyl-CoA + NADPH + H+ (R01976, EC 1.1.1.157). Catalysed by 3-hydroxybutyryl-CoA dehydrogenase: CXX93_00620, CXX93_08010, CXX93_11690, CXX93_16780.
* (S)-3-Hydroxybutanoyl-CoA <=> (R)-3-Hydroxybutanoyl-CoA (R03276, EC 5.1.2.3). Catalysed by 3-hydroxyacyl-CoA dehydrogenase / enoyl-CoA hydratase / 3-hydroxybutyryl-CoA epimerase: CXX93_04015.
* (R)-3-Hydroxybutanoyl-CoA <=> Poly-beta-hydroxybutyrate. n (R)-3-Hydroxybutanoyl-CoA <=> Poly-beta-hydroxybutyrate + n CoA (R04254, EC 2.3.1.304). Catalysed by poly[(R)-3-hydroxyalkanoate] polymerase subunit PhaC: CXX93_13055.
* Propanoyl-CoA <=> Propanoyl phosphate. Propanoyl-CoA + Orthophosphate <=> Propanoyl phosphate + CoA (R00921, EC 2.3.1.8). Catalysed by phosphate acetyltransferase: CXX93_01070.
* Propanoyl-CoA <=> 2-Methylacetoacetyl-CoA. Propanoyl-CoA + Acetyl-CoA <=> CoA + 2-Methylacetoacetyl-CoA (R00927, EC 2.3.1.16). Catalysed by acetyl-CoA acyltransferase: CXX93_00540, CXX93_14790.
* Propanoyl-CoA <=> Enzyme N6-(S-propyldihydrolipoyl)lysine. Propanoyl-CoA + Enzyme N6-(dihydrolipoyl)lysine <=> CoA + Enzyme N6-(S-propyldihydrolipoyl)lysine (R10998, EC 2.3.1.168). Catalysed by 2-oxoisovalerate dehydrogenase E2 component (dihydrolipoyl transacylase): CXX93_02375.
* 2-Chloro-3-oxoadipate <=> 2,5-Dichloro-4-oxohex-2-enedioate. 2,5-Dichloro-4-oxohex-2-enedioate + 2 NADH + 2 H+ <=> 2-Chloro-3-oxoadipate + Hydrochloric acid + 2 NAD+ (R06848, EC 1.3.1.32). Catalysed by maleylacetate reductase: CXX93_13575.
* L-Glutamate <=> L-Glutamine. L-Glutamine + H2O <=> L-Glutamate + Ammonia (R00256, EC 3.5.1.2, 6.3.5.5). Catalysed by glutaminase: CXX93_05435, CXX93_08005; carbamoyl-phosphate synthase large subunit: carB; carbamoyl-phosphate synthase small subunit: CXX93_13070; phosphoribosylformylglycinamidine synthase subunit PurQ / glutaminase: CXX93_06240.
* L-Glutamate <=> D-Glutamate (R00260, EC 5.1.1.3). Catalysed by glutamate racemase: CXX93_15245.
* 2-Oxoglutarate <=> L-Glutamate. 2 L-Glutamate + NADP+ <=> L-Glutamine + 2-Oxoglutarate + NADPH + H+ (R00114, EC 1.4.1.13). Catalysed by glutamate synthase (NADPH) large chain: CXX93_02500; glutamate synthase (NADPH) small chain: gltD.
* L-Glutamate <=> (S)-1-Pyrroline-5-carboxylate. (S)-1-Pyrroline-5-carboxylate + NAD+ + 2 H2O <=> L-Glutamate + NADH + H+ (R00707, EC 1.2.1.88). Catalysed by RHH-type transcriptional regulator, proline utilization regulon repressor / proline dehydrogenase / delta 1-pyrroline-5-carboxylate dehydrogenase: CXX93_15890.
* 2-Oxoglutarate <=> L-Glutamate. L-Glutamate + NAD+ + H2O <=> 2-Oxoglutarate + Ammonia + NADH + H+ (R00243, EC 1.4.1.2, 1.4.1.3). Catalysed by glutamate dehydrogenase (NAD(P)+): CXX93_05470; glutamate dehydrogenase: CXX93_00905.
* L-erythro-4-Hydroxyglutamate <=> L-1-Pyrroline-3-hydroxy-5-carboxylate. L-1-Pyrroline-3-hydroxy-5-carboxylate + NAD+ + 2 H2O <=> L-erythro-4-Hydroxyglutamate + NADH + H+ (R04444, EC 1.2.1.88). Catalysed by RHH-type transcriptional regulator, proline utilization regulon repressor / proline dehydrogenase / delta 1-pyrroline-5-carboxylate dehydrogenase: CXX93_15890.
* L-erythro-4-Hydroxyglutamate <=> L-1-Pyrroline-3-hydroxy-5-carboxylate. L-1-Pyrroline-3-hydroxy-5-carboxylate + NADP+ + 2 H2O <=> L-erythro-4-Hydroxyglutamate + NADPH + H+ (R04445, EC 1.2.1.88). Catalysed by RHH-type transcriptional regulator, proline utilization regulon repressor / proline dehydrogenase / delta 1-pyrroline-5-carboxylate dehydrogenase: CXX93_15890.
* L-erythro-4-Hydroxyglutamate <=> L-4-Hydroxyglutamate semialdehyde. L-erythro-4-Hydroxyglutamate + NADH + H+ <=> L-4-Hydroxyglutamate semialdehyde + NAD+ + H2O (R05051, EC 1.2.1.88). Catalysed by RHH-type transcriptional regulator, proline utilization regulon repressor / proline dehydrogenase / delta 1-pyrroline-5-carboxylate dehydrogenase: CXX93_15890.
* Glyoxylate <=> Glycolate. Glycolate + Acceptor <=> Glyoxylate + Reduced acceptor (R00476, EC 1.1.99.14). Catalysed by glycolate dehydrogenase FAD-linked subunit: CXX93_09885.
* Pyridoxine <=> Pyridoxine phosphate. ATP + Pyridoxine <=> ADP + Pyridoxine phosphate (R01909, EC 2.7.1.35). Catalysed by pyridoxine kinase: pdxK (CXX93_14905).
* (S)-Lactate <=> Acetate. (S)-Lactate + Oxygen <=> Acetate + CO2 + H2O (R00319, EC 1.13.12.4). Catalysed by lactate 2-monooxygenase: CXX93_03955.
* Acetate <=> Acetyl adenylate. ATP + Acetate <=> Diphosphate + Acetyl adenylate (R00316, EC 6.2.1.1). Catalysed by acetyl-CoA synthetase: acs, CXX93_05930.
* Acetyl adenylate <=> Acetyl-CoA. Acetyl adenylate + CoA <=> AMP + Acetyl-CoA (R00236, EC 6.2.1.1). Catalysed by acetyl-CoA synthetase: acs, CXX93_05930.
* Acetaldehyde <=> Acetate. Acetaldehyde + NAD+ + H2O <=> Acetate + NADH + H+ (R00710, EC 1.2.1.3). Catalysed by aldehyde dehydrogenase (NAD+): CXX93_00355, CXX93_01615, CXX93_18570.
* Acetaldehyde <=> Acetate. Acetaldehyde + NADP+ + H2O <=> Acetate + NADPH + H+ (R00711, EC 1.2.1.-). Catalysed by aldehyde dehydrogenase: CXX93_01430.
* Acetyl phosphate <=> Acetate. Acetyl phosphate + H2O <=> Acetate + Orthophosphate (R00317, EC 3.6.1.7). Catalysed by acylphosphatase: CXX93_14440.
* Pyruvate <=> Acetyl-CoA. Pyruvate + CoA + NAD+ <=> Acetyl-CoA + CO2 + NADH + H+ (R00209, EC 1.2.1.104). Catalysed by pyruvate dehydrogenase E1 component: aceE (CXX93_10335); dihydrolipoyl dehydrogenase: lpdA; pyruvate dehydrogenase E2 component (dihydrolipoyllysine-residue acetyltransferase): sucB (CXX93_10580).
* Pyruvate <=> Mercaptopyruvate. Mercaptopyruvate + Thioredoxin <=> Hydrogen sulfide + Pyruvate + Thioredoxin disulfide (R03105, EC 2.8.1.2). Catalysed by thiosulfate/3-mercaptopyruvate sulfurtransferase: CXX93_05330, CXX93_06760, CXX93_15805.
* Pyruvate <=> Acetate. Pyruvate + Ubiquinone + H2O <=> Acetate + Ubiquinol + CO2 (R03145, EC 1.2.5.1). Catalysed by pyruvate dehydrogenase (quinone): CXX93_04220.
* L-Cysteine + [Enzyme]-cysteine <=> [Enzyme]-S-sulfanylcysteine. [Enzyme]-cysteine + L-Cysteine <=> [Enzyme]-S-sulfanylcysteine + L-Alanine (R07460, EC 2.8.1.7). Catalysed by cysteine desulfurase: CXX93_08730.
* 3-Sulfino-L-alanine <=> Hypotaurine. 3-Sulfino-L-alanine <=> Hypotaurine + CO2 (R02466, EC 4.1.1.15). Catalysed by glutamate decarboxylase: CXX93_05035.
* Taurine <=> L-Cysteate. L-Cysteate <=> Taurine + CO2 (R01682, EC 4.1.1.15). Catalysed by glutamate decarboxylase: CXX93_05035.
* Phosphoenolpyruvate <=> Pyruvate. Nucleoside triphosphate + Pyruvate <=> NDP + Phosphoenolpyruvate (R02320, EC 2.7.1.40). Catalysed by pyruvate kinase: pyk.
* Phosphoenolpyruvate <=> Enolpyruvoyl-2-diphospho-5'-guanosine. Phosphoenolpyruvate + GTP <=> Enolpyruvoyl-2-diphospho-5'-guanosine + Diphosphate (R12646, EC 2.7.7.105). Catalysed by 2-phospho-L-lactate/phosphoenolpyruvate guanylyltransferase: cofC.
* Enolpyruvoyl-2-diphospho-5'-guanosine <=> Dehydro coenzyme F420-0. Enolpyruvoyl-2-diphospho-5'-guanosine + 7,8-Didemethyl-8-hydroxy-5-deazariboflavin <=> GMP + Dehydro coenzyme F420-0 (R12648, EC 2.7.8.28). Catalysed by LPPG:FO 2-phospho-L-lactate transferase: CXX93_08505.
* Dehydro coenzyme F420-0 <=> Coenzyme F420-0. Coenzyme F420-0 + FMN <=> Dehydro coenzyme F420-0 + Reduced FMN (R12720, EC 1.3.8.17). Catalysed by dehydro coenzyme F420 reductase / coenzyme F420-0:L-glutamate ligase / coenzyme F420-1:gamma-L-glutamate ligase: CXX93_08500.
* Oxaloacetate <=> L-Aspartate. L-Aspartate + H2O + Oxygen <=> Oxaloacetate + Ammonia + Hydrogen peroxide (R00357, EC 1.4.3.16). Catalysed by L-aspartate oxidase: nadB.
* 2-Oxoglutarate <=> Succinyl-CoA. 2-Oxoglutarate + CoA + NAD+ <=> Succinyl-CoA + CO2 + NADH + H+ (R08549, EC 1.2.1.105). Catalysed by dihydrolipoyl dehydrogenase: lpdA; multifunctional 2-oxoglutarate metabolism enzyme: kgd.
* D-Glutamate <=> D-Glutamine. D-Glutamine + H2O <=> D-Glutamate + Ammonia (R01579, EC 3.5.1.2). Catalysed by glutaminase: CXX93_05435, CXX93_08005; phosphoribosylformylglycinamidine synthase subunit PurQ / glutaminase: CXX93_06240.
* (3S)-Citramalyl-CoA <=> (S)-2-Methylmalate. Succinyl-CoA + (S)-2-Methylmalate <=> Succinate + (3S)-Citramalyl-CoA (R03154, EC 2.8.3.22). Catalysed by itaconate CoA-transferase: CXX93_02665.
* Lanosterol <=> 4,4-Dimethyl-5alpha-cholesta-8,14,24-trien-3beta-ol. Lanosterol + 6 Reduced ferredoxin + 6 H+ + 3 Oxygen <=> 4,4-Dimethyl-5alpha-cholesta-8,14,24-trien-3beta-ol + Formate + 6 Oxidized ferredoxin + 4 H2O (R12323, EC 1.14.15.36). Catalysed by sterol 14alpha-demethylase: CXX93_18550.
* 2-Hydroxy-2,4-pentadienoate <=> 2-Hydroxy-6-oxonona-2,4-diene-1,9-dioate. 2-Hydroxy-2,4-pentadienoate + Succinate <=> 2-Hydroxy-6-oxonona-2,4-diene-1,9-dioate + H2O (R02603, EC 3.7.1.14). Catalysed by 2-hydroxy-6-oxonona-2,4-dienedioate hydrolase: CXX93_01855.
* 2-Methylpropanoyl-CoA <=> 2-Methylprop-2-enoyl-CoA. 2-Methylpropanoyl-CoA + Acceptor <=> 2-Methylprop-2-enoyl-CoA + Reduced acceptor (R02661, EC 1.3.8.5, 1.3.8.7). Catalysed by acyl-CoA dehydrogenase: CXX93_01675, CXX93_01910, CXX93_03155, CXX93_03975, CXX93_07855, CXX93_13630, CXX93_18510; short-chain 2-methylacyl-CoA dehydrogenase: CXX93_17935.
* 2-Methylprop-2-enoyl-CoA <=> (S)-3-Hydroxyisobutyryl-CoA. 2-Methylprop-2-enoyl-CoA + H2O <=> (S)-3-Hydroxyisobutyryl-CoA (R04224, EC 4.2.1.17). Catalysed by enoyl-CoA hydratase: CXX93_08625, CXX93_18950; 3-hydroxyacyl-CoA dehydrogenase / enoyl-CoA hydratase / 3-hydroxybutyryl-CoA epimerase: CXX93_04015.
* (S)-3-Hydroxyisobutyrate <=> (S)-Methylmalonate semialdehyde. (S)-3-Hydroxyisobutyrate + NAD+ <=> (S)-Methylmalonate semialdehyde + NADH + H+ (R05066, EC 1.1.1.31). Catalysed by 3-hydroxyisobutyrate dehydrogenase: mmsB (CXX93_08310).
* (S)-Methylmalonate semialdehyde <=> Propanoyl-CoA. (S)-Methylmalonate semialdehyde + CoA + NAD+ <=> Propanoyl-CoA + CO2 + NADH + H+ (R00935, EC 1.2.1.27). Catalysed by malonate-semialdehyde dehydrogenase (acetylating) / methylmalonate-semialdehyde dehydrogenase: mmsA.
* (S)-Methylmalonate semialdehyde <=> Methylmalonate. (S)-Methylmalonate semialdehyde + NAD+ + H2O <=> Methylmalonate + NADH + H+ (R03869, EC 1.2.1.3). Catalysed by aldehyde dehydrogenase (NAD+): CXX93_00355, CXX93_01615, CXX93_18570.
* 2-Methylpropanoyl-CoA <=> [Dihydrolipoyllysine-residue (2-methylpropanoyl)transferase] S-(2-methylpropanoyl)dihydrolipoyllysine. 2-Methylpropanoyl-CoA + Enzyme N6-(dihydrolipoyl)lysine <=> CoA + [Dihydrolipoyllysine-residue (2-methylpropanoyl)transferase] S-(2-methylpropanoyl)dihydrolipoyllysine (R02662, EC 2.3.1.168). Catalysed by 2-oxoisovalerate dehydrogenase E2 component (dihydrolipoyl transacylase): CXX93_02375.
* 2-Phenylacetamide <=> Phenylacetic acid. 2-Phenylacetamide + H2O <=> Phenylacetic acid + Ammonia (R02540, EC 3.5.1.4). Catalysed by amidase: CXX93_00810, CXX93_02405.
* Phenylacetic acid <=> Phenylacetaldehyde. Phenylacetaldehyde + NAD+ + H2O <=> Phenylacetic acid + NADH + H+ (R02536, EC 1.2.1.39). Catalysed by phenylacetaldehyde dehydrogenase: CXX93_18465.
* Benzene-1,2,4-triol <=> 2-Maleylacetate. Benzene-1,2,4-triol + Oxygen <=> 2-Maleylacetate (R03891, EC 1.13.11.37). Catalysed by hydroxyquinol 1,2-dioxygenase: CXX93_13580.
* Benzene-1,2,4-triol <=> 3-Hydroxy-cis,cis-muconate. Benzene-1,2,4-triol + Oxygen <=> 3-Hydroxy-cis,cis-muconate (R04061, EC 1.13.11.37). Catalysed by hydroxyquinol 1,2-dioxygenase: CXX93_13580.
* L-Phenylalanine <=> 2-Phenylacetamide. L-Phenylalanine + Oxygen <=> 2-Phenylacetamide + CO2 (R00698, EC 1.11.1.21). Catalysed by catalase-peroxidase: katG (CXX93_04620), katG (CXX93_12005).
* 4-Hydroxyphenylacetaldehyde <=> 4-Hydroxyphenylacetate. 4-Hydroxyphenylacetaldehyde + NAD+ + H2O <=> 4-Hydroxyphenylacetate + NADH + H+ (R02695, EC 1.2.1.39). Catalysed by phenylacetaldehyde dehydrogenase: CXX93_18465.
* Mandelonitrile <=> Prunasin. Prunasin + H2O <=> Mandelonitrile + D-Glucose (R02558, EC 3.2.1.21). Catalysed by beta-glucosidase: CXX93_17330.
* Prunasin <=> Amygdalin. Prunasin + D-Glucose <=> Amygdalin + H2O (R02985, EC 3.2.1.21). Catalysed by beta-glucosidase: CXX93_17330.
* Quercetin <=> Isoquercitrin. Isoquercitrin + H2O <=> Quercetin + beta-D-Glucose (R13065, EC 3.2.1.21). Catalysed by beta-glucosidase: CXX93_17330.
* Ferulate <=> Feruloyl-CoA. Ferulate + CoA + ATP <=> Feruloyl-CoA + Products of ATP breakdown (R05744, EC 6.2.1.34). Catalysed by trans-feruloyl-CoA synthase: CXX93_14415.
* 4-Coumaryl alcohol <=> p-Hydroxyphenyl lignin (R04007, EC 1.11.1.21). Catalysed by catalase-peroxidase: katG.
* Coniferyl alcohol <=> Guaiacyl lignin (R02596, EC 1.11.1.21). Catalysed by catalase-peroxidase: katG.
* Sinapyl alcohol <=> Syringyl lignin (R03919, EC 1.11.1.21). Catalysed by catalase-peroxidase: katG.
* Itaconate <=> Itaconyl-CoA. ATP + Itaconate + CoA <=> ADP + Orthophosphate + Itaconyl-CoA (R02404, EC 6.2.1.5). Catalysed by succinyl-CoA synthetase alpha subunit: CXX93_17975; succinyl-CoA synthetase beta subunit: CXX93_17980.
* Itaconate <=> Itaconyl-CoA. Succinyl-CoA + Itaconate <=> Succinate + Itaconyl-CoA (R02407, EC 2.8.3.-). Catalysed by itaconate CoA-transferase: CXX93_02665.
* 2-Aminomuconate <=> gamma-Oxalocrotonate. 2-Aminomuconate + H2O <=> gamma-Oxalocrotonate + Ammonia (R03887, EC 3.5.99.5). Catalysed by 2-aminomuconate deaminase: CXX93_11300.
* D-Fructose 6-phosphate <=> D-Fructose 1,6-bisphosphate. Diphosphate + D-Fructose 6-phosphate <=> Orthophosphate + D-Fructose 1,6-bisphosphate (R00764, EC 2.7.1.90). Catalysed by ATP-dependent phosphofructokinase / diphosphate-dependent phosphofructokinase: CXX93_08795.
* GTP <=> GMP. GTP + H2O <=> GMP + Diphosphate (R00426, EC 3.6.1.9). Catalysed by nucleoside triphosphate diphosphatase: CXX93_17130.
* Guanosine 3'-diphosphate 5'-triphosphate <=> Guanosine 3',5'-bis(diphosphate). Guanosine 3'-diphosphate 5'-triphosphate + H2O <=> Guanosine 3',5'-bis(diphosphate) + Orthophosphate (R03409, EC 3.6.1.11, 3.6.1.40). Catalysed by exopolyphosphatase / guanosine-5'-triphosphate,3'-diphosphate pyrophosphatase: CXX93_00200.
* GDP <=> GTP. GTP + Pyruvate <=> GDP + Phosphoenolpyruvate (R00430, EC 2.7.1.40). Catalysed by pyruvate kinase: pyk.
* GTP <=> 3',5'-Cyclic GMP. GTP <=> 3',5'-Cyclic GMP + Diphosphate (R00434, EC 4.6.1.1). Catalysed by adenylate cyclase: CXX93_04000, CXX93_04915, CXX93_18320.
* Guanine <=> GMP. GMP + Diphosphate <=> Guanine + 5-Phospho-alpha-D-ribose 1-diphosphate (R01229, EC 2.4.2.8). Catalysed by hypoxanthine phosphoribosyltransferase: hpt (CXX93_05790).
* Xanthine <=> Xanthosine 5'-phosphate. Xanthosine 5'-phosphate + Diphosphate <=> Xanthine + 5-Phospho-alpha-D-ribose 1-diphosphate (R02142, EC 2.4.2.8). Catalysed by hypoxanthine phosphoribosyltransferase: hpt.
* Xanthosine <=> Xanthine. Xanthosine + Orthophosphate <=> Xanthine + alpha-D-Ribose 1-phosphate (R02297, EC 2.4.2.1). Catalysed by purine-nucleoside phosphorylase: CXX93_16020.
* dGTP <=> dGMP. dGTP + H2O <=> dGMP + Diphosphate (R01855, EC 3.6.1.-). Catalysed by XTP/dITP diphosphohydrolase: rdgB (CXX93_15230).
* dGTP <=> Deoxyguanosine. dGTP + H2O <=> Deoxyguanosine + Triphosphate (R01856, EC 3.1.5.1). Catalysed by dGTPase: CXX93_09705.
* Deoxyguanosine <=> Guanine. Deoxyguanosine + Orthophosphate <=> Guanine + 2-Deoxy-D-ribose 1-phosphate (R01969, EC 2.4.2.1). Catalysed by purine-nucleoside phosphorylase: CXX93_16020.
* Dihydrofolate <=> Folate. Dihydrofolate + NAD+ <=> Folate + NADH + H+ (R02235, EC 1.5.1.3). Catalysed by dihydrofolate reductase: CXX93_14000.
* Folate <=> Tetrahydrofolate. Tetrahydrofolate + 2 NAD+ <=> Folate + 2 NADH + 2 H+ (R00937, EC 1.5.1.3). Catalysed by dihydrofolate reductase: CXX93_14000.
* Tetrahydrofolate <=> 10-Formyltetrahydrofolate. 10-Formyltetrahydrofolate + H2O <=> Formate + Tetrahydrofolate (R00944, EC 3.5.1.10). Catalysed by formyltetrahydrofolate deformylase: purU (CXX93_06080).
* Folinic acid <=> 5,10-Methenyltetrahydrofolate. ATP + Folinic acid + H+ <=> ADP + Orthophosphate + 5,10-Methenyltetrahydrofolate (R02301, EC 6.3.3.2). Catalysed by 5-formyltetrahydrofolate cyclo-ligase: CXX93_17740.
* Tetrahydrofolate <=> 10-Formyltetrahydrofolate. L-Methionyl-tRNA + 10-Formyltetrahydrofolate <=> Tetrahydrofolate + N-Formylmethionyl-tRNA (R03940, EC 2.1.2.9). Catalysed by methionyl-tRNA formyltransferase: CXX93_13020.
* Tetrahydrofolate <=> 5,10-Methenyltetrahydrofolate. 5'-Phosphoribosylglycinamide + 5,10-Methenyltetrahydrofolate + H2O <=> 5'-Phosphoribosyl-N-formylglycinamide + Tetrahydrofolate (R04326, EC 2.1.2.2). Catalysed by phosphoribosylglycinamide formyltransferase 1: CXX93_17900.
* Folate <=> Tetrahydrofolate. Tetrahydrofolate + 2 NADP+ <=> Folate + 2 NADPH + 2 H+ (R00940, EC 1.5.1.3). Catalysed by dihydrofolate reductase: CXX93_14000.
* Dihydrofolate <=> Folate. Dihydrofolate + NADP+ <=> Folate + NADPH + H+ (R02236, EC 1.5.1.3). Catalysed by dihydrofolate reductase: CXX93_14000.
* L-Methionine <=> Methanethiol. O-Acetyl-L-homoserine + Methanethiol <=> L-Methionine + Acetate (R00651, EC 2.5.1.49). Catalysed by O-acetylhomoserine (thiol)-lyase: CXX93_16165.
* Thiosulfate <=> Sulfite. Thiosulfate + Cyanide ion <=> Sulfite + Thiocyanate (R01931, EC 2.8.1.1). Catalysed by thiosulfate/3-mercaptopyruvate sulfurtransferase: CXX93_05330, CXX93_06760, CXX93_15805.
* Adenylyl sulfate <=> P1,P4-Bis(5'-adenosyl)tetraphosphate. Adenylyl sulfate + ATP <=> Sulfate + P1,P4-Bis(5'-adenosyl)tetraphosphate (R01618, EC 2.7.7.53). Catalysed by ATP adenylyltransferase: CXX93_13295.
* AMP <=> Adenosine. ATP + Adenosine <=> ADP + AMP (R00185, EC 2.7.1.20). Catalysed by adenosine kinase: CXX93_10625.
* Adenosine <=> Adenine. Adenosine + Orthophosphate <=> Adenine + alpha-D-Ribose 1-phosphate (R01561, EC 2.4.2.1). Catalysed by purine-nucleoside phosphorylase: CXX93_16020; purine-nucleoside/S-methyl-5'-thioadenosine phosphorylase / adenosine deaminase: CXX93_10885.
* AMP <=> Adenine. AMP + Diphosphate <=> Adenine + 5-Phospho-alpha-D-ribose 1-diphosphate (R00190, EC 2.4.2.7). Catalysed by adenine phosphoribosyltransferase: CXX93_13195.
* P1,P4-Bis(5'-adenosyl)tetraphosphate <=> ADP. ADP + ATP <=> Orthophosphate + P1,P4-Bis(5'-adenosyl)tetraphosphate (R00126, EC 2.7.7.53). Catalysed by ATP adenylyltransferase: CXX93_13295.
* ATP <=> AMP. ATP + H2O <=> AMP + Diphosphate (R00087, EC 3.6.1.9). Catalysed by nucleoside triphosphate diphosphatase: CXX93_17130.
* ATP <=> 3',5'-Cyclic AMP. ATP <=> 3',5'-Cyclic AMP + Diphosphate (R00089, EC 4.6.1.1). Catalysed by adenylate cyclase: CXX93_04000, CXX93_04915, CXX93_18320.
* 3',5'-Cyclic AMP <=> AMP. 3',5'-Cyclic AMP + H2O <=> AMP (R00191, EC 3.1.4.53). Catalysed by 3',5'-cyclic-AMP phosphodiesterase: CXX93_03810.
* dATP <=> dADP. dATP + Pyruvate <=> dADP + Phosphoenolpyruvate (R01138, EC 2.7.1.40). Catalysed by pyruvate kinase: pyk.
* dADP <=> dAMP. ATP + dAMP <=> ADP + dADP (R01547, EC 2.7.4.3). Catalysed by adenylate kinase: CXX93_07345.
* Deoxyadenosine <=> Deoxyinosine. Deoxyadenosine + H2O <=> Deoxyinosine + Ammonia (R02556, EC 3.5.4.4). Catalysed by adenosine deaminase: CXX93_16085.
* Deoxyadenosine <=> Adenine. Deoxyadenosine + Orthophosphate <=> Adenine + 2-Deoxy-D-ribose 1-phosphate (R02557, EC 2.4.2.1). Catalysed by purine-nucleoside phosphorylase: CXX93_16020.
* Dimethyl sulfone <=> Methanesulfonic acid. Dimethyl sulfone + 2 Reduced FMN + 2 Oxygen <=> Methanesulfonic acid + Formaldehyde + 2 FMN + 2 H2O (R10203, EC 1.14.14.35). Catalysed by dimethylsulfone monooxygenase: sfnG (CXX93_12325).
* Methanesulfonic acid <=> Sulfite. Methanesulfonic acid + Reduced FMN + Oxygen <=> FMN + Sulfite + H2O + Formaldehyde (R10206, EC 1.14.14.34, 1.14.14.5). Catalysed by FMN reductase: CXX93_07445; alkanesulfonate monooxygenase: CXX93_12340, CXX93_17235.
* Cob(I)yrinate a,c diamide <=> Adenosyl cobyrinate a,c diamide. Cob(I)yrinate a,c diamide + ATP <=> Adenosyl cobyrinate a,c diamide + Triphosphate (R05220, EC 2.5.1.17). Catalysed by cob(I)alamin adenosyltransferase: CXX93_15375.
* 1-(5'-Phosphoribosyl)-5-amino-4-imidazolecarboxamide <=> 5-Amino-4-imidazolecarboxyamide. 1-(5'-Phosphoribosyl)-5-amino-4-imidazolecarboxamide + Diphosphate <=> 5-Amino-4-imidazolecarboxyamide + 5-Phospho-alpha-D-ribose 1-diphosphate (R04378, EC 2.4.2.7). Catalysed by adenine phosphoribosyltransferase: CXX93_13195.
* Hypoxanthine <=> Deoxyinosine. Deoxyinosine + Orthophosphate <=> Hypoxanthine + 2-Deoxy-D-ribose 1-phosphate (R02748, EC 2.4.2.1). Catalysed by purine-nucleoside phosphorylase: CXX93_16020.
* IMP <=> Hypoxanthine. IMP + Diphosphate <=> Hypoxanthine + 5-Phospho-alpha-D-ribose 1-diphosphate (R01132, EC 2.4.2.8). Catalysed by hypoxanthine phosphoribosyltransferase: hpt.
* IMP <=> GMP. IMP + Ammonia + NADP+ <=> GMP + NADPH + H+ (R01134, EC 1.7.1.7). Catalysed by GMP reductase: CXX93_11935.
* Dimethylallyl diphosphate <=> tRNA containing 6-isopentenyladenosine. Dimethylallyl diphosphate + tRNA adenine <=> Diphosphate + tRNA containing 6-isopentenyladenosine (R01122, EC 2.5.1.75). Catalysed by tRNA dimethylallyltransferase: CXX93_13835.
* 3-Methyl-2-oxobutanoic acid <=> L-Valine. L-Valine + Pyruvate <=> 3-Methyl-2-oxobutanoic acid + L-Alanine (R01215, EC 2.6.1.66). Catalysed by alanine-synthesizing transaminase: CXX93_00855.
* 3-Methyl-2-oxobutanoic acid <=> L-Valine. L-Valine + H2O + NAD+ <=> 3-Methyl-2-oxobutanoic acid + Ammonia + NADH + H+ (R01434, EC 1.4.1.23). Catalysed by valine dehydrogenase (NAD+): CXX93_04170.
* 3-Methyl-2-oxobutanoic acid <=> [Dihydrolipoyllysine-residue (2-methylpropanoyl)transferase] S-(2-methylpropanoyl)dihydrolipoyllysine. 3-Methyl-2-oxobutanoic acid + Enzyme N6-(lipoyl)lysine <=> [Dihydrolipoyllysine-residue (2-methylpropanoyl)transferase] S-(2-methylpropanoyl)dihydrolipoyllysine + CO2 (R01701, EC 1.2.4.4). Catalysed by 2-oxoisovalerate dehydrogenase E1 component subunit alpha: pdhA; 2-oxoisovalerate dehydrogenase E1 component subunit beta: CXX93_02380.
* 2-Oxobutanoate <=> 2-(alpha-Hydroxypropyl)thiamine diphosphate. 2-Oxobutanoate + Thiamin diphosphate <=> 2-(alpha-Hydroxypropyl)thiamine diphosphate + CO2 (R10996, EC 1.2.4.4). Catalysed by 2-oxoisovalerate dehydrogenase E1 component subunit alpha: pdhA; 2-oxoisovalerate dehydrogenase E1 component subunit beta: CXX93_02380.

This pathway is Metabolic pathways - Gordonia sp. YC-JH1.
KEGG pathway goc01100
